Organism: Aromatoleum aromaticum
Category: Metabolite Pathway / Metabolic
Propagated by homology from SMP0641418

Summary:
Phospholipids are membrane components in E. coli. The major phospholipids of E. coli are phosphatidylethanolamine, phosphatidylglycerol, and cardiolipin. All phospholipids contain sn-glycerol-3-phosphate esterified with fatty acids at the sn-1 and sn-2 positions. The reaction starts from a glycerone phosphate (dihydroxyacetone phosphate) produced in glycolysis. The glycerone phosphate is transformed into an sn-glycerol 3-phosphate (glycerol 3 phosphate) by NADPH-driven glycerol-3-phosphate dehydrogenase. sn-Glycerol 3-phosphate is transformed to a 1-acyl-sn-glycerol 3-phosphate (lysophosphatidic acid). This can be achieved by an sn-glycerol-3-phosphate acyltransferase that interacts either with a long-chain acyl-CoA or with an acyl-[acp]. The 1-acyl-sn-glycerol 3-phosphate is transformed into a 1,2-diacyl-sn-glycerol 3-phosphate (phosphatidic acid) through a 1-acylglycerol-3-phosphate O-acyltransferase. This compound is then converted into a CPD-diacylglycerol through a CTP phosphatidate cytididyltransferase. CPD-diacylglycerol can be transformed either into an L-1-phosphatidylserine or an L-1-phosphatidylglycerol-phosphate through a phosphatidylserine synthase or a phosphatidylglycerophosphate synthase, respectively. The L-1-phosphatidylserine transforms into L-1-phosphatidylethanolamine through a phosphatidylserine decarboxylase. On the other hand, L-1-phosphatidylglycerol-phosphate gets transformed into an L-1-phosphatidyl-glycerol through a phosphatidylglycerophosphatase. These 2 products combine to produce a cardiolipin and an ethanolamine. The L-1 phosphatidyl-glycerol can also interact with cardiolipin synthase resulting in a glycerol and a cardiolipin.

Pathway: Cardiolipin Biosynthesis CL(16:0/16:0/16:1(9Z)/14:0) (SMP0676454)